blankName (saracardoso/Metabolic_Models): genome-scale metabolic model of Homo sapiens
File SMC01_SMC01-T_Cytotoxic CD8 Tcells.xml.gz in the GitHub repository saracardoso/Metabolic_Models.

The model has 11894 reactions, 7131 metabolites and 3052 genes. Metabolites by compartment: cytosol 2708, extracellular 1599, mitochondria 817, endoplasmic reticulum 783, peroxisome 422, lysosome 395, Golgi apparatus 286, nucleus 120, inner mitochondria 1.

Subsystems (reactions, genes):
- Transport reactions: 4034, 586
- Exchange/demand reactions: 1497, 0
- Drug metabolism: 572, 55
- Fatty acid oxidation: 455, 65
- Peptide metabolism: 242, 0
- Bile acid biosynthesis: 230, 97
- Formation and hydrolysis of cholesterol esters: 173, 4
- Leukotriene metabolism: 169, 205
- Carnitine shuttle (endoplasmic reticular): 131, 7
- Xenobiotics metabolism: 122, 98
- Sphingolipid metabolism: 120, 134
- Nucleotide metabolism: 118, 159
- Arachidonic acid metabolism: 118, 107
- Carnitine shuttle (mitochondrial): 112, 8
- Phenylalanine, tyrosine and tryptophan biosynthesis: 106, 109
- Purine metabolism: 104, 138
- Glycerophospholipid metabolism: 94, 109
- Inositol phosphate metabolism: 87, 108
- N-glycan metabolism: 84, 69
- Keratan sulfate degradation: 76, 13
- Omega-3 fatty acid metabolism: 75, 53
- Glycerolipid metabolism: 74, 66
- Pyrimidine metabolism: 73, 75
- Steroid metabolism: 73, 92
- Fatty acid activation (cytosolic): 67, 17
- Arginine and proline metabolism: 65, 53
- Glycine, serine and threonine metabolism: 63, 50
- Retinol metabolism: 63, 99
- Fatty acid biosynthesis: 62, 22
- Acyl-CoA hydrolysis: 62, 8
- Estrogen metabolism: 62, 71
- Folate metabolism: 62, 18
- Prostaglandin biosynthesis: 61, 39
- Beta oxidation of even-chain fatty acids (mitochondrial): 59, 13
- Keratan sulfate biosynthesis: 59, 22
- Cholesterol metabolism: 57, 31
- Carnitine shuttle (cytosolic): 56, 3
- Fatty acid activation (endoplasmic reticular): 55, 11
- Tyrosine metabolism: 53, 40
- Miscellaneous: 53, 68
- Valine, leucine, and isoleucine metabolism: 52, 48
- Beta oxidation of even-chain fatty acids (peroxisomal): 50, 9
- Blood group biosynthesis: 49, 16
- Tricarboxylic acid cycle and glyoxylate/dicarboxylate metabolism: 47, 53
- Chondroitin / heparan sulfate biosynthesis: 45, 44
- Vitamin E metabolism: 45, 55
- Chondroitin sulfate degradation: 44, 17
- Glycolysis / Gluconeogenesis: 40, 81
- Cysteine and methionine metabolism: 40, 39
- Glycosphingolipid biosynthesis-lacto and neolacto series: 40, 25
- Omega-6 fatty acid metabolism: 39, 38
- Starch and sucrose metabolism: 38, 31
- Beta oxidation of unsaturated fatty acids (n-9) (peroxisomal): 38, 9
- Beta oxidation of odd-chain fatty acids (mitochondrial): 38, 12
- Alanine, aspartate and glutamate metabolism: 37, 37
- Lysine metabolism: 37, 46
- Protein degradation: 35, 21
- Pyruvate metabolism: 33, 47
- Bile acid recycling: 33, 16
- Amino sugar and nucleotide sugar metabolism: 32, 31
- Fatty acid biosynthesis (unsaturated): 32, 15
- Glycosphingolipid biosynthesis-ganglio series: 32, 24
- Nicotinate and nicotinamide metabolism: 32, 48
- Fatty acid biosynthesis (even-chain): 30, 6
- Eicosanoid metabolism: 30, 32
- Heparan sulfate degradation: 30, 13
- Pentose phosphate pathway: 29, 29
- Fatty acid biosynthesis (odd-chain): 29, 1
- Linoleate metabolism: 29, 61
- Androgen metabolism: 29, 23
- Glycosylphosphatidylinositol (GPI)-anchor biosynthesis: 29, 25
- Vitamin D metabolism: 28, 10
- Cholesterol biosynthesis 1 (Bloch pathway): 27, 21
- Biopterin metabolism: 27, 12
- Pool reactions: 25, 19
- Protein assembly: 24, 13
- Beta oxidation of poly-unsaturated fatty acids (mitochondrial): 22, 11
- Galactose metabolism: 21, 29
- Propanoate metabolism: 21, 45
- Acylglycerides metabolism: 21, 39
- Beta oxidation of phytanic acid (peroxisomal): 21, 24
- Beta oxidation of unsaturated fatty acids (n-9) (mitochondrial): 21, 14
- Glycosphingolipid metabolism: 21, 78
- Isolated: 21, 474
- Aminoacyl-tRNA biosynthesis: 20, 20
- Fatty acid elongation (even-chain): 20, 15
- O-glycan metabolism: 19, 33
- Beta oxidation of di-unsaturated fatty acids (n-6) (peroxisomal): 19, 11
- Beta oxidation of di-unsaturated fatty acids (n-6) (mitochondrial): 19, 16
- Pantothenate and CoA biosynthesis: 19, 15
- Porphyrin metabolism: 18, 18
- Fructose and mannose metabolism: 17, 27
- Glutathione metabolism: 17, 33
- Beta oxidation of unsaturated fatty acids (n-7) (mitochondrial): 17, 14
- Cholesterol biosynthesis 3 (Kandustch-Russell pathway): 16, 9
- Pentose and glucuronate interconversions: 15, 13
- Histidine metabolism: 15, 45
- Tryptophan metabolism: 14, 19
- Biotin metabolism: 14, 4
- Beta-alanine metabolism: 13, 19
- Beta oxidation of branched-chain fatty acids (mitochondrial): 13, 10
- Serotonin and melatonin biosynthesis: 13, 29
- Metabolism of other amino acids: 12, 9
- Fatty acid elongation (odd-chain): 12, 15
- Fatty acid desaturation (even-chain): 12, 6
- Dietary fiber binding: 12, 0
- Glucocorticoid biosynthesis: 11, 8
- Ascorbate and aldarate metabolism: 11, 8
- Vitamin B6 metabolism: 11, 8
- Oxidative phosphorylation: 10, 100
- ROS detoxification: 10, 4
- Terpenoid backbone biosynthesis: 10, 8
- Glycosphingolipid biosynthesis-globo series: 10, 13
- Ubiquinone synthesis: 10, 3
- Artificial reactions: 9, 0
- Protein modification: 8, 205
- Sulfur metabolism: 8, 7
- C5-branched dibasic acid metabolism: 8, 3
- Carnitine shuttle (peroxisomal): 8, 7
- Beta oxidation of unsaturated fatty acids (n-7) (peroxisomal): 8, 9
- Ether lipid metabolism: 8, 40
- Phosphatidylinositol phosphate metabolism: 8, 9
- Butanoate metabolism: 7, 18
- Riboflavin metabolism: 6, 13
- Thiamine metabolism: 6, 3
- Vitamin A metabolism: 6, 7
- Phenylalanine metabolism: 6, 3
- Cholesterol biosynthesis 2: 4, 3
- Heme synthesis: 4, 2
- Vitamin B12 metabolism: 3, 2
- Heme degradation: 3, 3
- CoA synthesis: 3, 1
- Fatty acid desaturation (odd-chain): 2, 2
- Urea cycle: 2, 1
- Hippurate metabolism: 2, 0
- Lipoic acid metabolism: 1, 1
- Beta oxidation of odd-chain fatty acids (peroxisomal): 1, 0
- Vitamin C metabolism: 1, 0
- Vitamin B2 metabolism: 1, 1
- CoA catabolism: 1, 0

Biomass reaction Protein pool for biomass reaction: 0.0721 glycyl-tRNA(gly) + 0.0801 L-alanyl-tRNA(ala) + 0.0512 L-arginyl-tRNA(arg) + 0.0375 L-asparaginyl-tRNA(asn) + 0.0556 L-aspartyl-tRNA(asp) + 0.0183 L-cysteinyl-tRNA(cys) + 0.0428 L-glutaminyl-tRNA(gln) + 0.0783 L-glutamyl-tRNA(glu) + 0.0228 L-histidyl-tRNA(his) + 0.0442 L-isoleucyl-tRNA(ile) + 0.0911 L-leucyl-tRNA(leu) + 0.0719 L-lysyl-tRNA(lys) + 0.0222 L-methionyl-tRNA(met) + 0.0368 L-phenylalanyl-tRNA(phe) + 0.051 L-prolyl-tRNA(pro) + 0.0661 L-seryl-tRNA(ser) + 0.0535 L-threonyl-tRNA(thr) + 0.0098 L-tryptophanyl-tRNA(trp) + 0.0281 L-tyrosyl-tRNA(tyr) + 0.0667 L-valyl-tRNA(val) => 0.0801 tRNA(ala) + 0.0512 tRNA(arg) + 0.0375 tRNA(asn) + 0.0556 tRNA(asp) + 0.0183 tRNA(cys) + 0.0428 tRNA(gln) + 0.0783 tRNA(glu) + 0.0721 tRNA(gly) + 0.0228 tRNA(his) + 0.0442 tRNA(ile) + 0.0911 tRNA(leu) + 0.0719 tRNA(lys) + 0.0222 tRNA(met) + 0.0368 tRNA(phe) + 0.051 tRNA(pro) + 0.0661 tRNA(ser) + 0.0535 tRNA(thr) + 0.0098 tRNA(trp) + 0.0281 tRNA(tyr) + 0.0667 tRNA(val) + protein pool biomass

Biomass reaction Lipid pool for biomass reaction: 0.1155 cholesterol + 0.0115 cholesterol-ester pool + 0.0205 CL pool + 0.5029 PC-LD pool + 0.1905 PE-LD pool + 0.0692 PI pool + 0.019 PS-LD pool + 0.0613 SM pool + 0.0096 PG-CL pool => lipid pool biomass